One subsystem of Path2Models BMID000000142145, a genome-scale metabolic model of Chlamydia trachomatis L2/434/Bu(i): 1 reaction and 1 gene.
The model assigns no subsystems; reactions are grouped by the KEGG pathway of their KEGG reaction, so a group may be only a fragment of its pathway. Arrows are two-way because the pipeline did not curate directions.

- 2-oxoglutarate + L-phenylalanine <-> keto-phenylpyruvate + L-glutamate in the intracellular. L-Phenylalanine:2-oxoglutarate aminotransferase (EC 2.6.1.1, 2.6.1.24, 2.6.1.42, 2.6.1.5, 2.6.1.57, 2.6.1.58, 2.6.1.60, 2.6.1.7, 2.6.1.9), encoded by MetaCyc_GJU4_672_MONOMER.

Subsystem: Tropane, piperidine and pyridine alkaloid biosynthesis